Cardiolipin Biosynthesis CL(i-15:0/i-21:0/i-21:0/23:0) (PW558749)

Organism: Mus musculus
Category: Metabolic
Propagated by homology from PW510298

Description:
Cardiolipin (CL) is an important component of the inner mitochondrial membrane where it constitutes about 20% of the total lipid composition. It is essential for the optimal function of numerous enzymes that are involved in mitochondrial energy metabolism (Wikipedia). Cardiolipin biosynthesis occurs mainly in the mitochondria, but there also exists an alternative synthesis route for CDP-diacylglycerol that takes place in the endoplasmic reticulum. This second route may supplement this pathway. All membrane-localized enzymes are coloured dark green in the image. First, dihydroxyacetone phosphate (or glycerone phosphate) from glycolysis is used by the cytosolic enzyme glycerol-3-phosphate dehydrogenase [NAD(+)] to synthesize sn-glycerol 3-phosphate. Second, the mitochondrial outer membrane enzyme glycerol-3-phosphate acyltransferase esterifies an acyl-group to the sn-1 position of sn-glycerol 3-phosphate to form 1-acyl-sn-glycerol 3-phosphate (lysophosphatidic acid or LPA). Third, the enzyme 1-acyl-sn-glycerol-3-phosphate acyltransferase converts LPA into phosphatidic acid (PA or 1,2-diacyl-sn-glycerol 3-phosphate) by esterifying an acyl-group to the sn-2 position of the glycerol backbone. PA is then transferred to the inner mitochondrial membrane to continue cardiolipin synthesis. Fourth, magnesium-dependent phosphatidate cytidylyltransferase catalyzes the conversion of PA into CDP-diacylglycerol. Fifth, CDP-diacylglycerol--glycerol-3-phosphate 3-phosphatidyltransferase synthesizes phosphatidylglycerophosphate (PGP). Sixth, phosphatidylglycerophosphatase and protein-tyrosine phosphatase dephosphorylates PGP to form phosphatidylglycerol (PG). Last, cardiolipin synthase catalyzes the synthesis of cardiolipin by transferring a phosphatidyl group from a second CDP-diacylglycerol to PG. It requires a divalent metal cation cofactor.

Reactions among these elements:
1. Dihydroxyacetone phosphate + NADH => Glycerol 3-phosphate + NAD; catalysed by Glycerol-3-phosphate dehydrogenase [NAD(+)], cytoplasmic (Gpd1)
2. Isopentadecanoyl-CoA + Glycerol 3-phosphate => Coenzyme A + LysoPA(i-15:0/0:0); catalysed by Glycerol-3-phosphate acyltransferase

Proteins:
Glycerol-3-phosphate dehydrogenase [NAD(+)], cytoplasmic (Gpd1, P13707); Glycerol-3-phosphate dehydrogenase [NAD(+)], cytoplasmic (Gpd1, Q5DTS5); 1-Acyl-sn-glycerol-3-phosphate acyltransferase epsilon (Agpat5, Q9D1E8); 1-acyl-sn-glycerol-3-phosphate acyltransferase epsilon (Agpat5, Q8CGN6); Phosphatidate cytidylyltransferase 2 (Cds2, Q99L43); Phosphatidate cytidylyltransferase 2 (Cds2, Q6NSU1); CDP-diacylglycerol--glycerol-3-phosphate 3-phosphatidyltransferase, mitochondrial (Pgs1, Q8BHF7); CDP-diacylglycerol--glycerol-3-phosphate 3-phosphatidyltransferase, mitochondrial (Pgs1, Q8R4R7); Phosphatidylglycerophosphatase and protein-tyrosine phosphatase 1 (Ptpmt1, Q66GT5); Phosphatidylglycerophosphatase and protein-tyrosine phosphatase 1 (Ptpmt1, Q9D622); Glycerol-3-phosphate acyltransferase; Cardiolipin synthase

Genes in the diagram:
Gpam, Crls1

Metabolites:
CDP-DG(i-15:0/i-21:0); Coenzyme A; Cytidine monophosphate; Cytidine triphosphate; Dihydroxyacetone phosphate; Glycerol 3-phosphate; Hydrogen Ion; Isoheneicosanoyl-CoA; Isopentadecanoyl-CoA; LysoPA(i-15:0/0:0); NAD; NADH; PG(16:0/16:0); Phosphate; Pyrophosphate; Water